Reactions with no subsystem in Mycoplasmoides genitalium (part 1 of 2)
Subsystem of Mycoplasma genitalium G-37 SEED model (ModelSEED/ProjectNotebooks), a genome-scale metabolic model of Mycoplasmoides genitalium. It holds 258 reactions and 168 genes.

1. EX_cpd00254_b
   Mg <->  (extracellular)

2. EX_cpd11582_b
   ala-L-Thr-L <->  (extracellular)

3. EX_cpd00220_b
   Riboflavin <->  (extracellular)

4. EX_cpd00073_b
   Urea <->  (extracellular)

5. EX_cpd00067_b
   H+ <->  (extracellular)

6. EX_cpd11590_b
   met-L-ala-L <->  (extracellular)

7. EX_cpd00034_b
   Zn2+ <->  (extracellular)

8. EX_cpd00322_b
   L-Isoleucine <->  (extracellular)

9. EX_cpd15604_b
   Gly-Leu <->  (extracellular)

10. EX_cpd00010_b
   CoA <->  (extracellular)

11. EX_cpd00149_b
   Co2+ <->  (extracellular)

12. EX_cpd11580_b
   Gly-Gln <->  (extracellular)

13. EX_cpd00179_b
   Maltose <->  (extracellular)

14. EX_cpd00063_b
   Ca2+ <->  (extracellular)

15. EX_cpd11583_b
   Ala-Leu <->  (extracellular)

16. EX_cpd00001_b
   H2O <->  (extracellular)

17. EX_cpd11586_b
   ala-L-glu-L <->  (extracellular)

18. EX_cpd00007_b
   O2 <->  (extracellular)

19. EX_cpd00058_b
   Cu2+ <->  (extracellular)

20. EX_cpd00027_b
   D-Glucose <->  (extracellular)

21. EX_cpd11589_b
   gly-asp-L <->  (extracellular)

22. EX_cpd00051_b
   L-Arginine <->  (extracellular)

23. EX_cpd15603_b
   Gly-Cys <->  (extracellular)

24. EX_cpd11588_b
   gly-pro-L <->  (extracellular)

25. EX_cpd00011_b
   CO2 <->  (extracellular)

26. EX_cpd00048_b
   Sulfate <->  (extracellular)

27. EX_cpd11585_b
   L-alanylglycine <->  (extracellular)

28. EX_cpd00082_b
   D-Fructose <->  (extracellular)

29. EX_cpd00205_b
   K+ <->  (extracellular)

30. EX_cpd00367_b
   Cytidine <->  (extracellular)

31. EX_cpd11416_b
   Biomass <->  (extracellular)

32. EX_cpd11584_b
   Ala-His <->  (extracellular)

33. EX_cpd15605_b
   Gly-Phe <->  (extracellular)

34. EX_cpd00264_b
   Spermidine <->  (extracellular)

35. EX_cpd00156_b
   L-Valine <->  (extracellular)

36. EX_cpd00099_b
   Cl- <->  (extracellular)

37. EX_cpd11593_b
   ala-L-asp-L <->  (extracellular)

38. EX_cpd15606_b
   Gly-Tyr <->  (extracellular)

39. EX_cpd00182_b
   Adenosine <->  (extracellular)

40. EX_cpd00009_b
   Phosphate <->  (extracellular)

41. EX_cpd11592_b
   gly-glu-L <->  (extracellular)

42. EX_cpd00100_b
   Glycerol <->  (extracellular)

43. EX_cpd00065_b
   L-Tryptophan <->  (extracellular)

44. EX_cpd11581_b
   gly-asn-L <->  (extracellular)

45. EX_cpd00039_b
   L-Lysine <->  (extracellular)

46. EX_cpd00224_b
   L-Arabinose <->  (extracellular)

47. EX_cpd10516_b
   fe3 <->  (extracellular)

48. EX_cpd00118_b
   Putrescine <->  (extracellular)

49. EX_cpd10515_b
   Fe2+ <->  (extracellular)

50. EX_cpd00393_b
   Folate <->  (extracellular)

51. EX_cpd00035_b
   L-Alanine <->  (extracellular)

52. EX_cpd01017_b
   Cys-Gly <->  (extracellular)

53. EX_cpd00030_b
   Mn2+ <->  (extracellular)

54. EX_cpd11591_b
   Gly-Met <->  (extracellular)

55. EX_cpd11587_b
   Ala-Gln <->  (extracellular)

56. NAD kinase (dTTP), EC 2.7.1.23
   NAD + TTP <-> NADP + dTDP  (cytosol)
   Genes: peg.130

57. Putrescine-ABC transport, EC 3.6.3.31
   H2O [cytosol] + ATP [cytosol] + Putrescine [extracellular] -> ADP [cytosol] + Phosphate [cytosol] + H+ [cytosol] + Putrescine [cytosol]
   Genes: peg.42 and peg.43 and peg.44

58. Biomass
   40 H2O + 40 ATP + 4.19604e-06 NAD + 3.74869e-06 NADP + 3.63583e-06 CoA + 1.57828e-05 PPi + 3.54761e-06 FAD + 1.12918e-05 Pyridoxal phosphate + 6.96185e-06 S-Adenosyl-L-methionine + 8.02826e-06 AMP + 5.05051e-05 Mn2+ + 6.29882e-06 GDP + 4.2735e-05 Zn2+ + 5.34188e-06 GTP + 8.62664e-06 CMP + 2.89352e-05 Sulfate + 5.78704e-06 CTP + 4.40917e-05 Cu2+ + 6.94444e-05 Ca2+ + 6.27038e-06 Tetrahydrofolate + 6.92713e-06 CDP + 7.93651e-05 Cl- + 3.08642e-05 Putrescine + 7.67342e-06 GMP + 4.7081e-05 Co2+ + 5.89762e-06 10-Formyltetrahydrofolate + 7.12251e-05 K+ + 7.38771e-06 Riboflavin + 0.000115741 Mg + 1.87688e-05 Spermidine + 6.07829e-06 5-Methyltetrahydrofolate + 4.96032e-05 Fe2+ + 4.96032e-05 fe3 + 1.87434e-05 tcam + 0.025 DNA + 0.05 mRNA + 0.5 Protein + 7.78089e-06 ACP -> 40 ADP + 40 Phosphate + 40 H+ + Biomass + 7.78089e-06 apo-ACP  (cytosol)
   Genes: BOF

59. D-Glucose-ABC transport, EC 7.5.2.-
   H2O [cytosol] + ATP [cytosol] + D-Glucose [extracellular] -> ADP [cytosol] + Phosphate [cytosol] + D-Glucose [cytosol] + H+ [cytosol]
   Genes: peg.190

60. ATP:choline phosphotransferase, EC 2.7.1.32
   ATP + Choline <-> ADP + Phosphocholine  (cytosol)
   Genes: peg.370

61. L-Arabinose-ABC transport
   H2O [cytosol] + ATP [cytosol] + L-Arabinose [extracellular] -> ADP [cytosol] + Phosphate [cytosol] + H+ [cytosol] + L-Arabinose [cytosol]
   Genes: peg.190

62. Orthophosphate-ABC transport, EC 3.6.3.27, 3.A.1.7.-, 7.3.2.1
   H2O [cytosol] + ATP [cytosol] + Phosphate [extracellular] <-> ADP [cytosol] + 2 Phosphate [cytosol] + H+ [cytosol]
   Genes: peg.426 and peg.427

63. Dipeptide transport via ABC system (ala-thr), EC 3.A.1.5.-
   H2O [cytosol] + ATP [cytosol] + ala-L-Thr-L [extracellular] -> ADP [cytosol] + Phosphate [cytosol] + H+ [cytosol] + ala-L-Thr-L [cytosol]
   Genes: peg.79 and peg.80 and peg.81 and peg.82

64. aminopeptidase, EC 3.4.11.2
   H2O + ala-L-Thr-L <-> L-Alanine + L-Threonine  (cytosol)
   Genes: peg.175 or peg.335 or peg.407

65. aminopeptidase, EC 3.4.11.2
   H2O + Ala-Leu <-> L-Alanine + L-Leucine  (cytosol)
   Genes: peg.175 or peg.335 or peg.407

66. aminopeptidase
   H2O + H+ + met-L-ala-L <-> L-Alanine + L-Methionine  (cytosol)
   Genes: peg.175 or peg.335 or peg.407

67. aminopeptidase, EC 3.4.11.2
   H2O + Ala-Gln <-> L-Alanine + L-Glutamine  (cytosol)
   Genes: peg.175 or peg.335 or peg.407

68. aminopeptidase, EC 3.4.13.18
   H2O + L-alanylglycine <-> Glycine + L-Alanine  (cytosol)
   Genes: peg.175 or peg.335 or peg.407

69. aminopeptidase
   H2O + gly-glu-L <-> L-Glutamate + Glycine  (cytosol)
   Genes: peg.175 or peg.335 or peg.407

70. Protein synthesis (B. subtilis)
   0.4928 L-Glutamate + 0.7723 Glycine + 0.5051 L-Alanine + 0.6114 L-Lysine + 0.2801 L-Aspartate + 0.3653 L-Arginine + 0.4928 L-Glutamine + 0.4091 L-Serine + 0.2145 L-Methionine + 0.1028 L-Tryptophan + 0.3329 L-Phenylalanine + 0.2097 L-Tyrosine + 0.1073 L-Cysteine + 0.6555 L-Leucine + 0.1546 L-Histidine + 0.3041 L-Proline + 0.2801 L-Asparagine + 0.5807 L-Valine + 0.3526 L-Threonine + 0.5107 L-Isoleucine <-> Protein  (cytosol)
   Genes: (peg.100 and peg.101 and peg.102 and peg.115 and peg.128 and peg.138 and peg.153 and peg.154 and peg.155 and peg.156 and peg.157 and peg.158 and peg.159 and peg.160 and peg.161 and peg.162 and peg.163 and peg.164 and peg.165 and peg.166 and peg.167 and peg.168 and peg.169 and peg.170 and peg.171 and peg.172 and peg.177 and peg.178 and peg.179 and peg.181 and peg.196 and peg.197 and peg.199 and peg.200 and peg.21 and peg.214 and peg.238 and peg.240 and peg.259 and peg.264 and peg.274 and peg.291 and peg.301 and peg.320 and peg.336 and peg.345 and peg.35 and peg.358 and peg.36 and peg.375 and peg.376 and peg.377 and peg.378 and peg.380 and peg.390 and peg.393 and peg.431 and peg.432 and peg.438 and peg.440 and peg.457 and peg.459 and peg.468 and peg.475 and peg.479 and peg.5 and peg.72 and peg.84 and peg.86 and peg.89 and peg.90 and peg.92 and peg.94 and peg.95) or (peg.100 and peg.101 and peg.102 and peg.115 and peg.128 and peg.138 and peg.153 and peg.154 and peg.155 and peg.156 and peg.157 and peg.158 and peg.159 and peg.160 and peg.161 and peg.162 and peg.163 and peg.164 and peg.165 and peg.166 and peg.167 and peg.168 and peg.169 and peg.170 and peg.171 and peg.172 and peg.177 and peg.178 and peg.179 and peg.181 and peg.196 and peg.197 and peg.199 and peg.200 and peg.21 and peg.214 and peg.238 and peg.240 and peg.259 and peg.264 and peg.274 and peg.291 and peg.301 and peg.320 and peg.345 and peg.35 and peg.358 and peg.36 and peg.375 and peg.376 and peg.377 and peg.378 and peg.380 and peg.390 and peg.393 and peg.431 and peg.432 and peg.438 and peg.440 and peg.457 and peg.459 and peg.468 and peg.475 and peg.479 and peg.5 and peg.56 and peg.72 and peg.84 and peg.86 and peg.89 and peg.90 and peg.92 and peg.94 and peg.95)

71. aminopeptidase
   H2O + ala-L-glu-L <-> L-Glutamate + L-Alanine  (cytosol)
   Genes: peg.175 or peg.335 or peg.407

72. L-Glutamine:D-fructose-6-phosphate aminotransferase (hexose, EC 2.6.1.16
   L-Glutamine + D-fructose-6-phosphate <-> L-Glutamate + D-Glucosamine phosphate  (cytosol)
   Genes: GAP FILLING

73. D-Glucosamine 1-phosphate 1,6-phosphomutase, EC 5.4.2.10
   D-Glucosamine1-phosphate <-> D-Glucosamine phosphate  (cytosol)
   Genes: GAP FILLING

74. aminopeptidase, EC 3.4.11.2
   H2O + ala-L-asp-L <-> L-Alanine + L-Aspartate  (cytosol)
   Genes: peg.175 or peg.335 or peg.407

75. aminopeptidase, EC 3.4.11.2
   H2O + Ala-His <-> L-Alanine + L-Histidine  (cytosol)
   Genes: peg.175 or peg.335 or peg.407

76. L-alanine transport in via proton symport
   L-Alanine [extracellular] + H+ [extracellular] <-> L-Alanine [cytosol] + H+ [cytosol]
   Genes: GAP FILLING

77. aminopeptidase, EC 3.4.11.2
   H2O + gly-asp-L <-> Glycine + L-Aspartate  (cytosol)
   Genes: peg.175 or peg.335 or peg.407

78. membrane alanyl aminopeptidase, EC 3.4.11.2
   H2O + Cys-Gly <-> Glycine + L-Cysteine  (cytosol)
   Genes: peg.175 or peg.335 or peg.407

79. Gly-Try aminopeptidase, EC 3.4.11.2
   H2O + Gly-Tyr <-> Glycine + L-Tyrosine  (cytosol)
   Genes: peg.175 or peg.335 or peg.407

80. aminopeptidase, EC 3.4.13.18
   H2O + Gly-Gln <-> Glycine + L-Glutamine  (cytosol)
   Genes: peg.175 or peg.335 or peg.407

81. Gly-Leu aminopeptidase, EC 3.4.11.2
   H2O + Gly-Leu <-> Glycine + L-Leucine  (cytosol)
   Genes: peg.175 or peg.335 or peg.407

82. Gly-Phe aminopeptidase, EC 3.4.11.2
   H2O + Gly-Phe <-> Glycine + L-Phenylalanine  (cytosol)
   Genes: peg.175 or peg.335 or peg.407

83. aminopeptidase, EC 3.4.11.2
   H2O + gly-asn-L <-> Glycine + L-Asparagine  (cytosol)
   Genes: peg.175 or peg.335 or peg.407

84. aminopeptidase, EC 3.4.11.2
   H2O + Gly-Met <-> Glycine + L-Methionine  (cytosol)
   Genes: peg.175 or peg.335 or peg.407

85. Gly-Cys aminopeptidase, EC 3.4.11.2
   H2O + Gly-Cys <-> Glycine + L-Cysteine  (cytosol)
   Genes: peg.175 or peg.335 or peg.407

86. thiazole phosphate synthesis
   ATP + L-Tyrosine + L-Cysteine + 1-deoxy-D-xylulose5-phosphate -> H2O + CO2 + PPi + AMP + L-Alanine + 4-Methyl-5--2-phosphoethyl-thiazole + 4-Hydroxy-benzylalcohol  (cytosol)
   Genes: peg.349 and peg.387

87. L-methionine:oxidized-thioredoxin S-oxidoreductase, EC 1.8.4.13
   H2O + L-Methionine + trdox <-> L-Methionine S-oxide + trdrd  (cytosol)
   Genes: peg.424

88. 2'-Deoxyuridine 5'-diphosphate:oxidized-thioredoxin, EC 1.17.4.1
   UDP + trdrd -> H2O + dUDP + trdox  (cytosol)
   Genes: peg.235 and peg.236 and peg.237

89. ATP:dTMP phosphotransferase, EC 2.7.4.4
   ATP + dUMP <-> ADP + dUDP  (cytosol)
   Genes: peg.448

90. hydrogen peroxide reductase (thioredoxin), EC 1.11.1.-
   H2O2 + trdrd -> 2 H2O + trdox  (cytosol)
   Genes: peg.126

91. Ribonucleotide reductase: ADP, EC 1.17.4.1
   ADP + trdrd -> H2O + dADP + trdox  (cytosol)
   Genes: peg.235 and peg.236 and peg.237

92. guanylate kinase (GMP:dATP), EC 2.7.4.8
   dATP + GMP <-> GDP + dADP  (cytosol)
   Genes: peg.109

93. Ribonucleotide reductase: GDP, EC 1.17.4.1
   GDP + trdrd -> H2O + dGDP + trdox  (cytosol)
   Genes: peg.235 and peg.236 and peg.237

94. 2'-Deoxycytidine diphosphate:oxidized-thioredoxin 2'-oxidoreductase, EC 1.17.4.1
   CDP + trdrd -> H2O + dCDP + trdox  (cytosol)
   Genes: peg.235 and peg.236 and peg.237

95. ATP:nucleoside-diphosphate phosphatransferase, EC 2.7.4.6
   ATP + dCDP <-> ADP + dCTP  (cytosol)
   Genes: GAP FILLING

96. DNA synthesis
   0.884 dATP + 0.6692 dGTP + 0.6684 dCTP + 0.8807 TTP <-> 3.1023 PPi + DNA  (cytosol)
   Genes: (peg.1 and peg.10 and peg.124 and peg.205 and peg.206 and peg.218 and peg.219 and peg.250 and peg.260 and peg.268 and peg.3 and peg.307 and peg.324 and peg.4 and peg.433 and peg.434 and peg.483 and peg.7 and peg.93) or (peg.1 and peg.10 and peg.124 and peg.205 and peg.206 and peg.218 and peg.219 and peg.250 and peg.260 and peg.3 and peg.307 and peg.31 and peg.324 and peg.4 and peg.433 and peg.434 and peg.483 and peg.7 and peg.93) or (peg.1 and peg.124 and peg.205 and peg.206 and peg.218 and peg.219 and peg.250 and peg.256 and peg.260 and peg.268 and peg.3 and peg.307 and peg.324 and peg.4 and peg.433 and peg.434 and peg.483 and peg.7 and peg.93) or (peg.1 and peg.124 and peg.205 and peg.206 and peg.218 and peg.219 and peg.250 and peg.256 and peg.260 and peg.3 and peg.307 and peg.31 and peg.324 and peg.4 and peg.433 and peg.434 and peg.483 and peg.7 and peg.93)

97. Xanthosine-5'-phosphate:L-glutamine amido-ligase (AMP-forming), EC 6.3.5.2
   H2O + ATP + L-Glutamine + XMP -> PPi + AMP + L-Glutamate + H+ + GMP  (cytosol)
   Genes: GAP FILLING

98. rxn05144
   L-Glutamine + Glyceraldehyde3-phosphate + D-Ribulose5-phosphate -> 3 H2O + Phosphate + Pyridoxal phosphate + L-Glutamate + 2 H+  (cytosol)
   Genes: GAP FILLING

99. L-aspartate oxidase, EC 1.4.3.16
   O2 + L-Aspartate -> H2O2 + H+ + Iminoaspartate  (cytosol)
   Genes: GAP FILLING

100. quinolinate synthase, EC 2.5.1.72
   Glycerone-phosphate + Iminoaspartate -> 2 H2O + Phosphate + H+ + Quinolinate  (cytosol)
   Genes: GAP FILLING

101. Nicotinate-nucleotide:pyrophosphate phosphoribosyltransferase, EC 2.4.2.19
   2 H+ + PRPP + Quinolinate -> CO2 + PPi + Nicotinate ribonucleotide  (cytosol)
   Genes: GAP FILLING

102. L-Aspartate:ammonia ligase (AMP-forming), EC 6.3.1.1
   ATP + NH3 + L-Aspartate -> PPi + AMP + L-Asparagine  (cytosol)
   Genes: GAP FILLING

103. Dipeptide transport via ABC system (met-ala), EC 3.A.1.5.-
   H2O [cytosol] + ATP [cytosol] + met-L-ala-L [extracellular] -> ADP [cytosol] + Phosphate [cytosol] + H+ [cytosol] + met-L-ala-L [cytosol]
   Genes: peg.79 and peg.80 and peg.81 and peg.82

104. Glucose-phosphotransferase (PTS) system, EC 2.7.1.69
   D-Glucose [extracellular] + Phosphoenolpyruvate [cytosol] <-> Pyruvate [cytosol] + D-glucose-6-phosphate [cytosol]
   Genes: peg.71

105. D-fructose transport via PEP:Pyr PTS, EC 2.7.1.69
   Phosphoenolpyruvate [cytosol] + D-Fructose [extracellular] <-> Pyruvate [cytosol] + D-fructose-1-phosphate [cytosol]
   Genes: peg.64

106. Pyruvate:oxygen 2-oxidoreductase (phosphorylating), EC 1.2.3.3
   O2 + Phosphate + Pyruvate + 2 H+ -> CO2 + H2O2 + Acetylphosphate  (cytosol)
   Genes: GAP FILLING

107. D-Fructose-6-phosphate D-erythrose-4-phosphate-lyase, EC 4.1.2.9
   Phosphate + H+ + D-fructose-6-phosphate <-> H2O + Acetylphosphate + D-Erythrose4-phosphate  (cytosol)
   Genes: GAP FILLING

108. Acetyl-CoA:formate C-acetyltransferase, EC 2.3.1.54
   Acetyl-CoA + Formate <-> CoA + Pyruvate  (cytosol)
   Genes: GAP FILLING

109. D-Fructose 1-phosphate D-glyceraldehyde-3-phosphate-lyase, EC 4.1.2.13
   D-fructose-1-phosphate <-> Glycerone-phosphate + D-Glyceraldehyde  (cytosol)
   Genes: peg.23

110. alpha-D-Glucose 6-phosphate ketol-isomerase, EC 5.1.3.15
   D-glucose-6-phosphate <-> beta-D-Glucose 6-phosphate  (cytosol)
   Genes: peg.113

111. alpha-D-Glucose 1-phosphate 1,6-phosphomutase, EC 5.4.2.2
   Glucose-1-phosphate <-> D-glucose-6-phosphate  (cytosol)
   Genes: GAP FILLING

112. XMP:pyrophosphate phosphoribosyltransferase, EC 2.4.2.8
   PRPP + XAN -> PPi + XMP  (cytosol)
   Genes: peg.471

113. IMP:NAD+ oxidoreductase, EC 1.1.1.205
   H2O + NAD + IMP <-> NADH + H+ + XMP  (cytosol)
   Genes: GAP FILLING

114. NADH dehydrogenase (menaquinone-8 & 2 protons), EC 1.6.5.3
   NADH [cytosol] + 3 H+ [cytosol] + Menaquinone 8 [cytosol] <-> NAD [cytosol] + 2 H+ [extracellular] + Menaquinol 8 [cytosol]
   Genes: peg.283

115. Dipeptide transport via ABC system (gly-asp), EC 3.6.3.23
   H2O [cytosol] + ATP [cytosol] + gly-asp-L [extracellular] -> ADP [cytosol] + Phosphate [cytosol] + H+ [cytosol] + gly-asp-L [cytosol]
   Genes: peg.79 and peg.80 and peg.81 and peg.82

116. adenylate kinase (Inorganic triphosphate), EC 2.7.4.3
   AMP + H+ + Triphosphate <-> ADP + PPi  (cytosol)
   Genes: peg.174

117. Dipeptide transport via ABC system (ala-asp), EC 3.6.3.23, 3.A.1.5.-
   H2O [cytosol] + ATP [cytosol] + ala-L-asp-L [extracellular] -> ADP [cytosol] + Phosphate [cytosol] + H+ [cytosol] + ala-L-asp-L [cytosol]
   Genes: peg.79 and peg.80 and peg.81 and peg.82

118. Dipeptide transport via ABC system (gly-met), EC 3.6.3.23, 3.A.1.5.-
   H2O [cytosol] + ATP [cytosol] + Gly-Met [extracellular] -> ADP [cytosol] + Phosphate [cytosol] + H+ [cytosol] + Gly-Met [cytosol]
   Genes: peg.79 and peg.80 and peg.81 and peg.82

119. Dipeptide transport via ABC system (ala-glu), EC 3.A.1.5.-
   H2O [cytosol] + ATP [cytosol] + ala-L-glu-L [extracellular] -> ADP [cytosol] + Phosphate [cytosol] + H+ [cytosol] + ala-L-glu-L [cytosol]
   Genes: peg.79 and peg.80 and peg.81 and peg.82

120. Dipeptide transport via ABC system (gly-gln), EC 3.6.3.23, 3.A.1.5.-
   H2O [cytosol] + ATP [cytosol] + Gly-Gln [extracellular] -> ADP [cytosol] + Phosphate [cytosol] + H+ [cytosol] + Gly-Gln [cytosol]
   Genes: peg.79 and peg.80 and peg.81 and peg.82

121. Dipeptide transport via ABC system (ala-leu), EC 3.6.3.23, 3.A.1.5.-
   H2O [cytosol] + ATP [cytosol] + Ala-Leu [extracellular] -> ADP [cytosol] + Phosphate [cytosol] + H+ [cytosol] + Ala-Leu [cytosol]
   Genes: peg.79 and peg.80 and peg.81 and peg.82

122. Dipeptide transport via ABC system (gly-pro-L), EC 3.A.1.5.-
   H2O [cytosol] + ATP [cytosol] + gly-pro-L [extracellular] -> ADP [cytosol] + Phosphate [cytosol] + H+ [cytosol] + gly-pro-L [cytosol]
   Genes: peg.79 and peg.80 and peg.81 and peg.82

123. aminopeptidase, EC 3.4.11.2
   H2O + gly-pro-L -> Glycine + H+ + L-Proline  (cytosol)
   Genes: peg.175 or peg.335 or peg.407

124. ATP:GTP 3'-pyrophosphotransferase, EC 2.7.6.5
   ATP + GTP <-> AMP + Guanosine 5'-triphosphate,3'-diphosphate  (cytosol)
   Genes: peg.286

125. ATP:nicotinamide-nucleotide adenylyltransferase, EC 2.7.7.1
   ATP + Nicotinamide ribonucleotide <-> NAD + PPi  (cytosol)
   Genes: peg.246

126. Gly-Try ABC transporters, EC 3.A.1.5.-
   H2O [cytosol] + ATP [cytosol] + Gly-Tyr [extracellular] -> ADP [cytosol] + Phosphate [cytosol] + Gly-Tyr [cytosol]
   Genes: peg.79 and peg.80 and peg.81 and peg.82

127. Gly-Cys ABC transporters, EC 3.A.1.5.-
   H2O [cytosol] + ATP [cytosol] + Gly-Cys [extracellular] -> ADP [cytosol] + Phosphate [cytosol] + Gly-Cys [cytosol]
   Genes: peg.79 and peg.80 and peg.81 and peg.82

128. Dipeptide transport via ABC system (gly-asn), EC 3.A.1.5.-
   H2O [cytosol] + ATP [cytosol] + gly-asn-L [extracellular] -> ADP [cytosol] + Phosphate [cytosol] + H+ [cytosol] + gly-asn-L [cytosol]
   Genes: peg.79 and peg.80 and peg.81 and peg.82

129. Pyrophosphate phosphohydrolase, EC 3.6.1.1
   H2O + PPi -> 2 Phosphate + 2 H+  (cytosol)
   Genes: peg.365

130. potassium transport out via proton antiport, EC 2.A.37.-.-
   H+ [extracellular] + K+ [cytosol] <-> H+ [cytosol] + K+ [extracellular]
   Genes: peg.332 and peg.333

131. Nicotinate D-ribonucleoside:orthophosphate ribosyltransferase, EC 2.4.2.1
   Phosphate + Nicotinate D-ribonucleoside <-> Niacin + Ribose 1-phosphate  (cytosol)
   Genes: peg.49

132. N-Ribosylnicotinamide:orthophosphate ribosyltransferase, EC 2.4.2.1
   Phosphate + N-Ribosylnicotinamide <-> Nicotinamide + Ribose 1-phosphate  (cytosol)
   Genes: peg.49

133. D-Ribose 1,5-phosphomutase, EC 5.4.2.2
   Ribose 1-phosphate <-> ribose-5-phosphate  (cytosol)
   Genes: GAP FILLING

134. NADH dehydrogenase (ubiquinone-8 & 3.5 protons), EC 1.6.5.3
   NADH [cytosol] + 4.5 H+ [cytosol] + Ubiquinone-8 [cytosol] <-> NAD [cytosol] + 3.5 H+ [extracellular] + Ubiquinol-8 [cytosol]
   Genes: peg.283

135. ATP:lipoate adenylyltransferase, EC 2.7.7.63
   ATP + H+ + Lipoate <-> PPi + Lipoyl-AMP  (cytosol)
   Genes: peg.278

136. Glycerophosphodiester phosphodiesterase (Glycerophosphoglycerol), EC 3.1.4.46
   H2O + Glycerophosphoglycerol <-> Glycerol-3-phosphate + Glycerol  (cytosol)
   Genes: peg.302 or peg.401

137. isoheptadecanoyl-CDPdiacylglycerol:sn-glycerol-3-phosphate 3-phosphatidyltransferase, EC 2.7.8.5
   Glycerol-3-phosphate + CDP-1,2-diisoheptadecanoylglycerol <-> CMP + Diisoheptadecanoylphosphatidylglycerophosphate  (cytosol)
   Genes: peg.116

138. isotetradecanoyl-CDPdiacylglycerol:sn-glycerol-3-phosphate 3-phosphatidyltransferase, EC 2.7.8.5
   Glycerol-3-phosphate + CDP-1,2-diisotetradecanoylglycerol <-> CMP + Diisotetradecanoylphosphatidylglycerophosphate  (cytosol)
   Genes: peg.116

139. anteisopentadecanoyl-CDPdiacylglycerol:sn-glycerol-3-phosphate 3-phosphatidyltransferase, EC 2.7.8.5
   Glycerol-3-phosphate + CDP-1,2-dianteisopentadecanoylglycerol <-> CMP + Dianteisopentadecanoylphosphatidylglycerophosphate  (cytosol)
   Genes: peg.116

140. glycerol-3-phosphate acyltransferase (C14:1), EC 2.3.1.15
   Glycerol-3-phosphate + Tetradecenoyl-ACP -> ACP + 1-tetradec-7-enoyl-sn-glycerol 3-phosphate  (cytosol)
   Genes: peg.253 and peg.383

141. 1-tetradec-7-enoyl-sn-glycerol 3-phosphate O-acyltransferase (n-C14:1), EC 2.3.1.51
   Tetradecenoyl-ACP + 1-tetradec-7-enoyl-sn-glycerol 3-phosphate -> ACP + 1,2-ditetradec-7-enoyl-sn-glycerol 3-phosphate  (cytosol)
   Genes: peg.217

142. CDP-diacylglycerol synthetase (n-C14:1), EC 2.7.7.41
   CTP + 1,2-ditetradec-7-enoyl-sn-glycerol 3-phosphate <-> PPi + CDP-1,2-ditetradec-7-enoylglycerol  (cytosol)
   Genes: peg.450

143. Phosphatidylglycerol synthase (n-C14:1), EC 2.7.8.5
   Glycerol-3-phosphate + CDP-1,2-ditetradec-7-enoylglycerol <-> CMP + Phosphatidylglycerophosphate ditetradec-7-enoyl  (cytosol)
   Genes: peg.116